EMBL GEMs Novosphingobium barchaimii NS277: Aromatic Compounds Degradation, B Ketoadipate pathway
Organism: Novosphingobium barchaimii NS277
6 reactions and 3 genes.
The model file names no subsystems; reactions are grouped by the subsystem or pathway that their identifiers have in BiGG, VMH, KEGG or MetaCyc, so a group may be only a fragment of its pathway.

1. Dehydroshikimate dehydratase (DHSKDH), EC 4.2.1.118
   3-Dehydroshikimate → H2O + 3,4-Dihydroxybenzoate  (cytosol)

2. Protocatechuate 3 4 dioxygenase (PCADYOX), EC 1.13.11.3
   O2 + 3,4-Dihydroxybenzoate → 2 H+ + Cis,cis-Butadiene-1,2,4-tricarboxylate  (cytosol)

3. MUCCY kt (MUCCY_kt), EC 5.5.1.2
   H+ + Cis,cis-Butadiene-1,2,4-tricarboxylate → 4-Carboxymuconolactone  (cytosol)

4. 4CMLCL kt (4CMLCL_kt), EC 4.1.1.44
   H+ + 4-Carboxymuconolactone → CO2 + 5-Oxo-4,5-dihydrofuran-2-acetate  (cytosol)
   Genes: WP_082668002.1

5. 3-oxoadipate enol-lactone hydrolase (OXOAEL), EC 3.1.1.24
   H2O + 5-Oxo-4,5-dihydrofuran-2-acetate → H+ + 3-Oxoadipate  (cytosol)
   Genes: WP_058735207.1 or WP_082667998.1

6. 3-oxoadipate CoA-transferase (3OADPCOAT), EC 2.8.3.6
   Succinyl-CoA + 3-Oxoadipate → 3-Oxoadipyl-CoA + Succinate  (cytosol)

Genes: WP_082668002.1, WP_058735207.1, WP_082667998.1